bin77.mdl (vicru93/Community-scale-metabolic-modelling-in-AD): Reactions with no subsystem (part 1 of 2)
Organism: an organism or community that the file does not name
106 reactions and 195 genes.

1. FACOAL160(ISO) (rxn05250_c0), EC 6.2.1.3
   ATP + CoA + fa6 → PPi + AMP + fa6coa  (cytosol)
   Genes: bin77.fa_assembly.RAST.CDS.1694 and bin77.fa_assembly.RAST.CDS.1694_mRNA
   MetaNetX MNXR134818

2. [Acyl-carrier-protein] acetyltransferase (rxn05457_c0)
   CoA + Myristoyl-ACP ⇌ Myristoyl-CoA + ACP  (cytosol)
   Genes: bin77.fa_assembly.RAST.CDS.71_mRNA and bin77.fa_assembly.RAST.CDS.71
   MetaNetX MNXR123649

3. GramNegativeBiomass (bio1_biomass)
   0.0121667 DNA + 0.544167 Protein + 0.191167 mRNA + 0.00160004 CoA + 0.00160004 ACP + 0.00160004 NAD + 0.00160004 NADP + 0.00160004 K+ + 0.00160004 Mg + 0.00160004 fe3 + 0.00160004 Ca2+ + 0.00160004 Cl- + 0.00160004 Co2+ + 0.00160004 Cu2+ + 0.00160004 FAD + 0.00160004 Fe2+ + 0.00160004 Mn2+ + 0.00160004 Sulfate + 0.00160004 Zn2+ + 0.00160004 Pyridoxal phosphate + 0.00160004 Riboflavin + 0.00160004 S-Adenosyl-L-methionine + 0.00160004 10-Formyltetrahydrofolate + 0.00160004 Tetrahydrofolate + 0.00160004 5-Methyltetrahydrofolate + 0.00160004 GSH + 0.00160004 Heme + 0.00160004 Siroheme + 0.00160004 Spermidine + 0.00160004 Putrescine + 0.00160004 TPP + 0.00160004 Ubiquinone-8 + 0.00160004 2-Demethylmenaquinone 8 + 0.00160004 Menaquinone 8 + 0.00160004 Calomide + 0.0248035 Stearoylcardiolipin (B. subtilis) + 0.0248035 Phosphatidylglycerol dioctadecanoyl + 0.0248035 phosphatidylethanolamine dioctadecanoyl + 0.0320793 Lauroyl-KDO2-lipid IV(A) + 0.0320793 Bactoprenyl diphosphate + 0.0320793 Peptidoglycan polymer (n subunits) + 40 ATP + 40 H2O → 0.00160004 apo-ACP + 39.9984 Phosphate + 0.00160004 Dimethylbenzimidazole + 0.00160004 Cobinamide + 0.0320793 Peptidoglycan polymer (n-1 subunits) + 40 ADP + 40 H+ + Biomass  (cytosol)

4. Peptidoglycan subunit synthesis (rxn10199_c0)
   Undecaprenyl-diphospho-N-acetylmuramoyl--N-acetylglucosamine-L-ala-D-glu-meso-2-6-diaminopimeloyl-D-ala-D-ala + Peptidoglycan polymer (n-1 subunits) ⇌ Bactoprenyl diphosphate + Peptidoglycan polymer (n subunits)  (cytosol)
   Genes: bin77.fa_assembly.RAST.CDS.727
   MetaNetX MNXR136199

5. isohexadecanoyl-Phosphatidylglycerophosphate phosphohydrolase (rxn10270_c0), EC 3.1.3.27
   H2O + Diisohexadecanoylphosphatidylglycerophosphate → Phosphate + H+ + Diisohexadecanoylphosphatidylglycerol  (cytosol)
   Genes: bin77.fa_assembly.RAST.CDS.553 and bin77.fa_assembly.RAST.CDS.553_mRNA
   MetaNetX MNXR136266

6. isohexadecanoyl-phosphatidate cytidylyltransferase (rxn10225_c0), EC 2.7.7.41
   CTP + 1,2-diisohexadecanoyl-sn-glycerol 3-phosphate → PPi + H+ + CDP-1,2-diisohexadecanoylglycerol  (cytosol)
   Genes: bin77.fa_assembly.RAST.CDS.279_mRNA and bin77.fa_assembly.RAST.CDS.279
   MetaNetX MNXR136221

7. isohexadecanoyl-CDPdiacylglycerol-serine O-phosphatidyltransferase (rxn10231_c0), EC 2.7.8.8
   L-Serine + CDP-1,2-diisohexadecanoylglycerol → CMP + 2 H+ + Diisohexadecanoylphosphatidylserine  (cytosol)
   Genes: bin77.fa_assembly.RAST.CDS.603
   MetaNetX MNXR136227

8. isohexadecanoyl-phosphatidylserine decarboxylase (rxn10237_c0), EC 4.1.1.65
   2 H+ + Diisohexadecanoylphosphatidylserine → CO2 + Diisohexadecanoylphosphatidylethanolamine  (cytosol)
   Genes: bin77.fa_assembly.RAST.CDS.1947_mRNA and bin77.fa_assembly.RAST.CDS.1947
   MetaNetX MNXR136233

9. Gly-Phe aminopeptidase (rxn12846_c0), EC 3.4.11.2
   H2O + Gly-Phe ⇌ Glycine + L-Phenylalanine  (cytosol)
   Genes: (bin77.fa_assembly.RAST.CDS.10 and bin77.fa_assembly.RAST.CDS.10_mRNA) or (bin77.fa_assembly.RAST.CDS.1404_mRNA and bin77.fa_assembly.RAST.CDS.922 and bin77.fa_assembly.RAST.CDS.922_mRNA and bin77.fa_assembly.RAST.CDS.121 and bin77.fa_assembly.RAST.CDS.121_mRNA and bin77.fa_assembly.RAST.CDS.1404) or bin77.fa_assembly.RAST.CDS.1435 or bin77.fa_assembly.RAST.CDS.1435
   MetaNetX MNXR100357

10. aminopeptidase (rxn12641_c0), EC 3.4.13.18
   H2O + L-alanylglycine ⇌ Glycine + L-Alanine  (cytosol)
   Genes: (bin77.fa_assembly.RAST.CDS.10 and bin77.fa_assembly.RAST.CDS.10_mRNA) or (bin77.fa_assembly.RAST.CDS.1404_mRNA and bin77.fa_assembly.RAST.CDS.922 and bin77.fa_assembly.RAST.CDS.922_mRNA and bin77.fa_assembly.RAST.CDS.121 and bin77.fa_assembly.RAST.CDS.121_mRNA and bin77.fa_assembly.RAST.CDS.1404) or bin77.fa_assembly.RAST.CDS.1435 or bin77.fa_assembly.RAST.CDS.1435
   Rhea 36468; MetaNetX MNXR123346

11. Gly-Try aminopeptidase (rxn12847_c0), EC 3.4.11.2
   H2O + Gly-Tyr ⇌ Glycine + L-Tyrosine  (cytosol)
   Genes: (bin77.fa_assembly.RAST.CDS.10 and bin77.fa_assembly.RAST.CDS.10_mRNA) or (bin77.fa_assembly.RAST.CDS.1404_mRNA and bin77.fa_assembly.RAST.CDS.922 and bin77.fa_assembly.RAST.CDS.922_mRNA and bin77.fa_assembly.RAST.CDS.121 and bin77.fa_assembly.RAST.CDS.121_mRNA and bin77.fa_assembly.RAST.CDS.1404) or bin77.fa_assembly.RAST.CDS.1435 or bin77.fa_assembly.RAST.CDS.1435
   MetaNetX MNXR129847

12. aminopeptidase (rxn12646_c0), EC 3.4.13.18
   H2O + Gly-Gln ⇌ Glycine + L-Glutamine  (cytosol)
   Genes: (bin77.fa_assembly.RAST.CDS.10 and bin77.fa_assembly.RAST.CDS.10_mRNA) or (bin77.fa_assembly.RAST.CDS.1404_mRNA and bin77.fa_assembly.RAST.CDS.922 and bin77.fa_assembly.RAST.CDS.922_mRNA and bin77.fa_assembly.RAST.CDS.121 and bin77.fa_assembly.RAST.CDS.121_mRNA and bin77.fa_assembly.RAST.CDS.1404) or bin77.fa_assembly.RAST.CDS.1435 or bin77.fa_assembly.RAST.CDS.1435
   Rhea 37316; MetaNetX MNXR123351

13. Gly-Cys aminopeptidase (rxn12844_c0), EC 3.4.11.2
   H2O + Gly-Cys ⇌ Glycine + L-Cysteine  (cytosol)
   Genes: (bin77.fa_assembly.RAST.CDS.10 and bin77.fa_assembly.RAST.CDS.10_mRNA) or (bin77.fa_assembly.RAST.CDS.1404_mRNA and bin77.fa_assembly.RAST.CDS.922 and bin77.fa_assembly.RAST.CDS.922_mRNA and bin77.fa_assembly.RAST.CDS.121 and bin77.fa_assembly.RAST.CDS.121_mRNA and bin77.fa_assembly.RAST.CDS.1404) or bin77.fa_assembly.RAST.CDS.1435 or bin77.fa_assembly.RAST.CDS.1435
   MetaNetX MNXR137157

14. Protein synthesis (B. subtilis) (rxn05296_c0)
   0.388589 L-Glutamate + 27.685 H2O + 35.595 ATP + 0.904338 Glycine + 0.759012 L-Alanine + 0.506271 L-Lysine + 0.356206 L-Aspartate + 0.437557 L-Arginine + 0.388589 L-Glutamine + 0.318295 L-Serine + 0.226677 L-Methionine + 0.0837204 L-Tryptophan + 0.274066 L-Phenylalanine + 0.21404 L-Tyrosine + 0.135058 L-Cysteine + 0.665814 L-Leucine + 0.140587 L-Histidine + 0.326983 L-Proline + 0.356206 L-Asparagine + 0.624744 L-Valine + 0.374372 L-Threonine + 0.428869 L-Isoleucine → Protein + 35.595 ADP + 35.595 Phosphate + 35.595 H+  (cytosol)
   Genes: bin77.fa_assembly.RAST.CDS.326 and bin77.fa_assembly.RAST.CDS.430 and bin77.fa_assembly.RAST.CDS.1877_mRNA and bin77.fa_assembly.RAST.CDS.6_mRNA and bin77.fa_assembly.RAST.CDS.4_mRNA and bin77.fa_assembly.RAST.CDS.15_mRNA and bin77.fa_assembly.RAST.CDS.500_mRNA and bin77.fa_assembly.RAST.CDS.205_mRNA and bin77.fa_assembly.RAST.CDS.5_mRNA and bin77.fa_assembly.RAST.CDS.265 and bin77.fa_assembly.RAST.CDS.1214 and bin77.fa_assembly.RAST.CDS.1780_mRNA and bin77.fa_assembly.RAST.CDS.780 and bin77.fa_assembly.RAST.CDS.503_mRNA and bin77.fa_assembly.RAST.CDS.66 and bin77.fa_assembly.RAST.CDS.502_mRNA and bin77.fa_assembly.RAST.CDS.588 and bin77.fa_assembly.RAST.CDS.1877 and bin77.fa_assembly.RAST.CDS.1476 and bin77.fa_assembly.RAST.CDS.180 and bin77.fa_assembly.RAST.CDS.223_mRNA and bin77.fa_assembly.RAST.CDS.61_mRNA and bin77.fa_assembly.RAST.CDS.503 and bin77.fa_assembly.RAST.CDS.1905 and bin77.fa_assembly.RAST.CDS.14_mRNA and bin77.fa_assembly.RAST.CDS.1733_mRNA and bin77.fa_assembly.RAST.CDS.1901_mRNA and bin77.fa_assembly.RAST.CDS.5 and bin77.fa_assembly.RAST.CDS.7 and bin77.fa_assembly.RAST.CDS.211_mRNA and bin77.fa_assembly.RAST.CDS.1733 and bin77.fa_assembly.RAST.CDS.1143_mRNA and bin77.fa_assembly.RAST.CDS.1214_mRNA and bin77.fa_assembly.RAST.CDS.507 and bin77.fa_assembly.RAST.CDS.4 and bin77.fa_assembly.RAST.CDS.3 and bin77.fa_assembly.RAST.CDS.1905_mRNA and bin77.fa_assembly.RAST.CDS.834 and bin77.fa_assembly.RAST.CDS.1039 and bin77.fa_assembly.RAST.CDS.1143 and bin77.fa_assembly.RAST.CDS.1158 and bin77.fa_assembly.RAST.CDS.508 and bin77.fa_assembly.RAST.CDS.504_mRNA and bin77.fa_assembly.RAST.CDS.7_mRNA and bin77.fa_assembly.RAST.CDS.834_mRNA and bin77.fa_assembly.RAST.CDS.502 and bin77.fa_assembly.RAST.CDS.1347_mRNA and bin77.fa_assembly.RAST.CDS.1161 and bin77.fa_assembly.RAST.CDS.1158_mRNA and bin77.fa_assembly.RAST.CDS.1347 and bin77.fa_assembly.RAST.CDS.223 and bin77.fa_assembly.RAST.CDS.16 and bin77.fa_assembly.RAST.CDS.836 and bin77.fa_assembly.RAST.CDS.1152 and bin77.fa_assembly.RAST.CDS.562_mRNA and bin77.fa_assembly.RAST.CDS.3_mRNA and bin77.fa_assembly.RAST.CDS.14 and bin77.fa_assembly.RAST.CDS.13 and bin77.fa_assembly.RAST.CDS.61 and bin77.fa_assembly.RAST.CDS.508_mRNA and bin77.fa_assembly.RAST.CDS.969_mRNA and bin77.fa_assembly.RAST.CDS.1528_mRNA and bin77.fa_assembly.RAST.CDS.18_mRNA and bin77.fa_assembly.RAST.CDS.1039_mRNA and bin77.fa_assembly.RAST.CDS.562 and bin77.fa_assembly.RAST.CDS.501_mRNA and bin77.fa_assembly.RAST.CDS.180_mRNA and bin77.fa_assembly.RAST.CDS.1161_mRNA and bin77.fa_assembly.RAST.CDS.500 and bin77.fa_assembly.RAST.CDS.501 and bin77.fa_assembly.RAST.CDS.504 and bin77.fa_assembly.RAST.CDS.211 and bin77.fa_assembly.RAST.CDS.1901 and bin77.fa_assembly.RAST.CDS.15 and bin77.fa_assembly.RAST.CDS.6 and bin77.fa_assembly.RAST.CDS.507_mRNA and bin77.fa_assembly.RAST.CDS.1780 and bin77.fa_assembly.RAST.CDS.969 and bin77.fa_assembly.RAST.CDS.18 and bin77.fa_assembly.RAST.CDS.1528 and bin77.fa_assembly.RAST.CDS.326_mRNA and bin77.fa_assembly.RAST.CDS.780_mRNA and bin77.fa_assembly.RAST.CDS.836_mRNA and bin77.fa_assembly.RAST.CDS.1152_mRNA and bin77.fa_assembly.RAST.CDS.205 and bin77.fa_assembly.RAST.CDS.206
   MetaNetX MNXR134852

15. Gly-Leu aminopeptidase (rxn12845_c0), EC 3.4.11.2
   H2O + Gly-Leu ⇌ Glycine + L-Leucine  (cytosol)
   Genes: (bin77.fa_assembly.RAST.CDS.10 and bin77.fa_assembly.RAST.CDS.10_mRNA) or (bin77.fa_assembly.RAST.CDS.1404_mRNA and bin77.fa_assembly.RAST.CDS.922 and bin77.fa_assembly.RAST.CDS.922_mRNA and bin77.fa_assembly.RAST.CDS.121 and bin77.fa_assembly.RAST.CDS.121_mRNA and bin77.fa_assembly.RAST.CDS.1404) or bin77.fa_assembly.RAST.CDS.1435 or bin77.fa_assembly.RAST.CDS.1435
   MetaNetX MNXR100349

16. aminopeptidase (rxn12635_c0), EC 3.4.13.18
   H2O + Gly-Met ⇌ Glycine + L-Methionine  (cytosol)
   Genes: (bin77.fa_assembly.RAST.CDS.10 and bin77.fa_assembly.RAST.CDS.10_mRNA) or (bin77.fa_assembly.RAST.CDS.1404_mRNA and bin77.fa_assembly.RAST.CDS.922 and bin77.fa_assembly.RAST.CDS.922_mRNA and bin77.fa_assembly.RAST.CDS.121 and bin77.fa_assembly.RAST.CDS.121_mRNA and bin77.fa_assembly.RAST.CDS.1404) or bin77.fa_assembly.RAST.CDS.1435 or bin77.fa_assembly.RAST.CDS.1435
   Rhea 37324; MetaNetX MNXR123343

17. methionyl aminopeptidase (rxn12645_c0)
   H2O + gly-asn-L ⇌ Glycine + L-Asparagine  (cytosol)
   Genes: (bin77.fa_assembly.RAST.CDS.10 and bin77.fa_assembly.RAST.CDS.10_mRNA) or (bin77.fa_assembly.RAST.CDS.1404_mRNA and bin77.fa_assembly.RAST.CDS.922 and bin77.fa_assembly.RAST.CDS.922_mRNA and bin77.fa_assembly.RAST.CDS.121 and bin77.fa_assembly.RAST.CDS.121_mRNA and bin77.fa_assembly.RAST.CDS.1404) or bin77.fa_assembly.RAST.CDS.1435 or bin77.fa_assembly.RAST.CDS.1435
   MetaNetX MNXR137145

18. methionyl aminopeptidase (rxn12636_c0)
   H2O + H+ + met-L-ala-L ⇌ L-Alanine + L-Methionine  (cytosol)
   Genes: (bin77.fa_assembly.RAST.CDS.10 and bin77.fa_assembly.RAST.CDS.10_mRNA) or (bin77.fa_assembly.RAST.CDS.1404_mRNA and bin77.fa_assembly.RAST.CDS.922 and bin77.fa_assembly.RAST.CDS.922_mRNA and bin77.fa_assembly.RAST.CDS.121 and bin77.fa_assembly.RAST.CDS.121_mRNA and bin77.fa_assembly.RAST.CDS.1404) or bin77.fa_assembly.RAST.CDS.1435 or bin77.fa_assembly.RAST.CDS.1435
   MetaNetX MNXR137141

19. methionyl aminopeptidase (rxn12644_c0)
   H2O + ala-L-Thr-L ⇌ L-Alanine + L-Threonine  (cytosol)
   Genes: (bin77.fa_assembly.RAST.CDS.10 and bin77.fa_assembly.RAST.CDS.10_mRNA) or (bin77.fa_assembly.RAST.CDS.1404_mRNA and bin77.fa_assembly.RAST.CDS.922 and bin77.fa_assembly.RAST.CDS.922_mRNA and bin77.fa_assembly.RAST.CDS.121 and bin77.fa_assembly.RAST.CDS.121_mRNA and bin77.fa_assembly.RAST.CDS.1404) or bin77.fa_assembly.RAST.CDS.1435 or bin77.fa_assembly.RAST.CDS.1435
   MetaNetX MNXR137144

20. aminopeptidase (rxn12639_c0), EC 3.4.13.18
   H2O + Ala-Gln ⇌ L-Alanine + L-Glutamine  (cytosol)
   Genes: bin77.fa_assembly.RAST.CDS.1404_mRNA and bin77.fa_assembly.RAST.CDS.922 and bin77.fa_assembly.RAST.CDS.922_mRNA and bin77.fa_assembly.RAST.CDS.121 and bin77.fa_assembly.RAST.CDS.121_mRNA and bin77.fa_assembly.RAST.CDS.1404
   Rhea 37276; MetaNetX MNXR123345

21. methionyl aminopeptidase (rxn12640_c0)
   H2O + ala-L-glu-L ⇌ L-Glutamate + L-Alanine  (cytosol)
   Genes: (bin77.fa_assembly.RAST.CDS.10 and bin77.fa_assembly.RAST.CDS.10_mRNA) or (bin77.fa_assembly.RAST.CDS.1404_mRNA and bin77.fa_assembly.RAST.CDS.922 and bin77.fa_assembly.RAST.CDS.922_mRNA and bin77.fa_assembly.RAST.CDS.121 and bin77.fa_assembly.RAST.CDS.121_mRNA and bin77.fa_assembly.RAST.CDS.1404) or bin77.fa_assembly.RAST.CDS.1435 or bin77.fa_assembly.RAST.CDS.1435
   MetaNetX MNXR137143

22. 10-Formyltetrahydrofolate:L-glutamate ligase (ADP-forming) (rxn01210_c0), EC 6.3.2.12, 6.3.2.17
   ATP + L-Glutamate + 10-Formyltetrahydrofolate → ADP + Phosphate + H+ + 10-Formyl-THF-L-glutamate  (cytosol)
   Genes: bin77.fa_assembly.RAST.CDS.819
   KEGG R01654; MetaNetX MNXR139056, MNXR141897

23. gamma-glutamyltranspeptidase family protein (rxn02792_c0), EC 2.3.2.2
   L-Glutamate + H+ + L-3-Cyanoalanine → H2O + CO2 + gamma-Glutamyl-3-aminopropiononitrile  (cytosol)
   Genes: bin77.fa_assembly.RAST.CDS.1706 and bin77.fa_assembly.RAST.CDS.1705 and bin77.fa_assembly.RAST.CDS.1190
   MetaNetX MNXR105362

24. aminopeptidase (rxn12633_c0), EC 3.4.13.18
   H2O + ala-L-asp-L ⇌ L-Alanine + L-Aspartate  (cytosol)
   Genes: (bin77.fa_assembly.RAST.CDS.10 and bin77.fa_assembly.RAST.CDS.10_mRNA) or (bin77.fa_assembly.RAST.CDS.1404_mRNA and bin77.fa_assembly.RAST.CDS.922 and bin77.fa_assembly.RAST.CDS.922_mRNA and bin77.fa_assembly.RAST.CDS.121 and bin77.fa_assembly.RAST.CDS.121_mRNA and bin77.fa_assembly.RAST.CDS.1404) or bin77.fa_assembly.RAST.CDS.1435 or bin77.fa_assembly.RAST.CDS.1435
   Rhea 37268; MetaNetX MNXR123344

25. aminopeptidase (rxn12642_c0), EC 3.4.13.18
   H2O + Ala-His ⇌ L-Alanine + L-Histidine  (cytosol)
   Genes: (bin77.fa_assembly.RAST.CDS.10 and bin77.fa_assembly.RAST.CDS.10_mRNA) or (bin77.fa_assembly.RAST.CDS.1404_mRNA and bin77.fa_assembly.RAST.CDS.922 and bin77.fa_assembly.RAST.CDS.922_mRNA and bin77.fa_assembly.RAST.CDS.121 and bin77.fa_assembly.RAST.CDS.121_mRNA and bin77.fa_assembly.RAST.CDS.1404) or bin77.fa_assembly.RAST.CDS.1435 or bin77.fa_assembly.RAST.CDS.1435
   Rhea 37284; MetaNetX MNXR123347, MNXR142490

26. 13-methyl-3-oxo-tetra-decanoyl-ACP:NADP+ oxidoreductase (rxn05401_c0), EC 1.1.1.0
   NADPH + H+ + 13-methyl-3-oxo-tetra-decanoyl-ACP ⇌ NADP + 13-methyl-3-hydroxy-tetra-decanoyl-ACP  (cytosol)
   Genes: bin77.fa_assembly.RAST.CDS.1666 and bin77.fa_assembly.RAST.CDS.1666_mRNA
   MetaNetX MNXR134898

27. 8-methyl-3-oxo-nonanoyl-ACP:NADP+ oxidoreductase (rxn05418_c0), EC 1.1.1.0
   NADPH + H+ + 8-methyl-3-oxo-nonanoyl-ACP ⇌ NADP + 8-methyl-3-hydroxy-nonanoyl-ACP  (cytosol)
   Genes: bin77.fa_assembly.RAST.CDS.1666 and bin77.fa_assembly.RAST.CDS.1666_mRNA
   MetaNetX MNXR134915

28. NAD kinase (dTTP) (rxn10060_c0), EC 2.7.1.23
   NAD + TTP → NADP + H+ + dTDP  (cytosol)
   Genes: bin77.fa_assembly.RAST.CDS.1 and bin77.fa_assembly.RAST.CDS.1_mRNA and bin77.fa_assembly.RAST.CDS.1317_mRNA and bin77.fa_assembly.RAST.CDS.1317
   MetaNetX MNXR142368

29. palmitoyl-lipoteichoic acid synthesis (n=24), linked, N-acetylglucosamine substituted (rxn10307_c0), EC 2.7.8.-
   24 UDP-N-acetylglucosamine + Palmitoyllipoteichoic acid (n=24), linked, unsubstituted ⇌ 24 UDP + Palmitoyllipoteichoic acid (n=24), linked, N-acetyl-D-glucosamine  (cytosol)
   Genes: bin77.fa_assembly.RAST.CDS.1089_mRNA and bin77.fa_assembly.RAST.CDS.1089
   MetaNetX MNXR136303

30. methionyl aminopeptidase (rxn12638_c0)
   H2O + gly-pro-L → Glycine + L-Proline  (cytosol)
   Genes: (bin77.fa_assembly.RAST.CDS.10 and bin77.fa_assembly.RAST.CDS.10_mRNA) or (bin77.fa_assembly.RAST.CDS.1404_mRNA and bin77.fa_assembly.RAST.CDS.922 and bin77.fa_assembly.RAST.CDS.922_mRNA and bin77.fa_assembly.RAST.CDS.121 and bin77.fa_assembly.RAST.CDS.121_mRNA and bin77.fa_assembly.RAST.CDS.1404) or bin77.fa_assembly.RAST.CDS.1435 or bin77.fa_assembly.RAST.CDS.1435
   MetaNetX MNXR137142

31. FACOAL150(anteiso) (rxn05248_c0), EC 6.2.1.3
   ATP + CoA + fa4 → PPi + AMP + fa4coa  (cytosol)
   Genes: bin77.fa_assembly.RAST.CDS.1694 and bin77.fa_assembly.RAST.CDS.1694_mRNA
   MetaNetX MNXR134816

32. isotetradecanoyl-phosphatidate cytidylyltransferase (rxn10222_c0), EC 2.7.7.41
   CTP + 1,2-diisotetradecanoyl-sn-glycerol 3-phosphate → PPi + H+ + CDP-1,2-diisotetradecanoylglycerol  (cytosol)
   Genes: bin77.fa_assembly.RAST.CDS.279_mRNA and bin77.fa_assembly.RAST.CDS.279
   MetaNetX MNXR136218

33. isotetradecanoyl-CDPdiacylglycerol-serine O-phosphatidyltransferase (rxn10228_c0), EC 2.7.8.8
   L-Serine + CDP-1,2-diisotetradecanoylglycerol → CMP + 2 H+ + Diisotetradecanoylphosphatidylserine  (cytosol)
   Genes: bin77.fa_assembly.RAST.CDS.603
   MetaNetX MNXR136224

34. isotetradecanoyl-phosphatidylserine decarboxylase (rxn10234_c0), EC 4.1.1.65
   2 H+ + Diisotetradecanoylphosphatidylserine → CO2 + Diisotetradecanoylphosphatidylethanolamine  (cytosol)
   Genes: bin77.fa_assembly.RAST.CDS.1947_mRNA and bin77.fa_assembly.RAST.CDS.1947
   MetaNetX MNXR136230

35. anteisopentadecanoyl-lipoteichoic acid synthesis (n=24), linked, N-acetylglucosamine substituted (rxn10314_c0), EC 2.7.8.-
   24 UDP-N-acetylglucosamine + Anteisopentadecanoyllipoteichoic acid (n=24), linked, unsubstituted ⇌ 24 UDP + Anteisopentadecanoyllipoteichoic acid (n=24), linked, N-acetyl-D-glucosamine  (cytosol)
   Genes: bin77.fa_assembly.RAST.CDS.1089_mRNA and bin77.fa_assembly.RAST.CDS.1089
   MetaNetX MNXR136310

36. 4-methyl-3-oxo-pentanoyl-ACP:NADP+ oxidoreductase (rxn05410_c0), EC 1.1.1.0
   NADPH + H+ + 4-methyl-3-oxo-pentanoyl-ACP ⇌ NADP + 4-methyl-3-hydroxy-pentanoyl-ACP  (cytosol)
   Genes: bin77.fa_assembly.RAST.CDS.1666 and bin77.fa_assembly.RAST.CDS.1666_mRNA
   MetaNetX MNXR134907

37. 10-methyl-3-oxo-undecanoyl-ACP:NADP+ oxidoreductase (rxn05422_c0), EC 1.1.1.0
   NADPH + H+ + 10-methyl-3-oxo-undecanoyl-ACP ⇌ NADP + 10-methyl-3-hydroxy-undecanoyl-ACP  (cytosol)
   Genes: bin77.fa_assembly.RAST.CDS.1666 and bin77.fa_assembly.RAST.CDS.1666_mRNA
   MetaNetX MNXR134919

38. 5-methyl-3-oxo-hexanoyl-ACP:NADP+ oxidoreductase (rxn05385_c0), EC 1.1.1.0
   NADPH + H+ + 5-methyl-3-oxo-hexanoyl-ACP ⇌ NADP + 5-methyl-3-hydroxy-hexanoyl-ACP  (cytosol)
   Genes: bin77.fa_assembly.RAST.CDS.1666 and bin77.fa_assembly.RAST.CDS.1666_mRNA
   MetaNetX MNXR134882

39. 7-methyl-3-oxo-octanoyl-ACP:NADP+ oxidoreductase (rxn05389_c0), EC 1.1.1.0
   NADPH + H+ + 7-methyl-3-oxo-octanoyl-ACP ⇌ NADP + 7-methyl-3-hydroxy-octanoyl-ACP  (cytosol)
   Genes: bin77.fa_assembly.RAST.CDS.1666 and bin77.fa_assembly.RAST.CDS.1666_mRNA
   MetaNetX MNXR134886

40. aminopeptidase (rxn12643_c0), EC 3.4.13.18
   H2O + Ala-Leu → L-Alanine + L-Leucine  (cytosol)
   Genes: (bin77.fa_assembly.RAST.CDS.10 and bin77.fa_assembly.RAST.CDS.10_mRNA) or (bin77.fa_assembly.RAST.CDS.1404_mRNA and bin77.fa_assembly.RAST.CDS.922 and bin77.fa_assembly.RAST.CDS.922_mRNA and bin77.fa_assembly.RAST.CDS.121 and bin77.fa_assembly.RAST.CDS.121_mRNA and bin77.fa_assembly.RAST.CDS.1404) or bin77.fa_assembly.RAST.CDS.1435 or bin77.fa_assembly.RAST.CDS.1435
   Rhea 37292; MetaNetX MNXR123348

41. acetyl-phosphate ammonia:thioredoxin disulfide oxidoreductase(glycine-forming) (rxn11676_c0), EC 1.21.4.2
   H2O + NH3 + Acetylphosphate + trdox → Phosphate + Glycine + H+ + trdrd  (cytosol)
   Genes: bin77.fa_assembly.RAST.CDS.1486 and bin77.fa_assembly.RAST.CDS.1484 and bin77.fa_assembly.RAST.CDS.1798 and bin77.fa_assembly.RAST.CDS.1485 and bin77.fa_assembly.RAST.CDS.1077 and bin77.fa_assembly.RAST.CDS.1078 and bin77.fa_assembly.RAST.CDS.1074 and bin77.fa_assembly.RAST.CDS.1799
   Rhea 12235; KEGG R07226

42. peptide-methionine:thioredoxin-disulfide S-oxidoreductase (rxn07438_c0), EC 1.8.4.12
   H2O + trdox + Peptide-L-methionine ⇌ trdrd + Peptide-L-methionine (R)-S-oxide  (cytosol)
   Genes: bin77.fa_assembly.RAST.CDS.236_mRNA and bin77.fa_assembly.RAST.CDS.236
   KEGG R07607; MetaNetX MNXR111211

43. FACOAL170(anteiso) (rxn05251_c0), EC 6.2.1.3
   ATP + CoA + fa12 → PPi + AMP + fa12coa  (cytosol)
   Genes: bin77.fa_assembly.RAST.CDS.1694 and bin77.fa_assembly.RAST.CDS.1694_mRNA
   MetaNetX MNXR134819